A KEGG organism pathway
Organism: Paenibacillus sp. Y412MC10 (Prokaryotes > Bacteria > Bacilli > Paenibacillus) (part 1 of 2)
Derived from the reference map by orthology, which does not show that the pathway is active here.

[Reaction sequence 1]
1. Pyruvate <=> (S)-2-Acetolactate. (S)-2-Acetolactate + CO2 <=> 2 Pyruvate (R00226, EC 2.2.1.6). Catalysed by acetolactate synthase I/II/III large subunit: GYMC10_4888, GYMC10_5142; acetolactate synthase I/III small subunit: GYMC10_5141.
2. (S)-2-Acetolactate <=> 3-Hydroxy-3-methyl-2-oxobutanoic acid (R05071, EC 1.1.1.86). Catalysed by ketol-acid reductoisomerase: GYMC10_5140.
3. 3-Hydroxy-3-methyl-2-oxobutanoic acid <=> (R)-2,3-Dihydroxy-3-methylbutanoate. (R)-2,3-Dihydroxy-3-methylbutanoate + NADP+ <=> 3-Hydroxy-3-methyl-2-oxobutanoic acid + NADPH + H+ (R04440, EC 1.1.1.86). Catalysed by ketol-acid reductoisomerase: GYMC10_5140.
Alternative to steps 2-3: (S)-2-Acetolactate => (R)-2,3-Dihydroxy-3-methylbutanoate. (R)-2,3-Dihydroxy-3-methylbutanoate + NADP+ <=> (S)-2-Acetolactate + NADPH + H+ (R04439, EC 1.1.1.86). Catalysed by ketol-acid reductoisomerase: GYMC10_5140.
4. (R)-2,3-Dihydroxy-3-methylbutanoate <=> 3-Methyl-2-oxobutanoic acid. (R)-2,3-Dihydroxy-3-methylbutanoate <=> 3-Methyl-2-oxobutanoic acid + H2O (R04441, EC 4.2.1.9). Catalysed by dihydroxy-acid dehydratase: GYMC10_1610, GYMC10_2819.
5. 3-Methyl-2-oxobutanoic acid <=> L-Valine. L-Valine + 2-Oxoglutarate <=> 3-Methyl-2-oxobutanoic acid + L-Glutamate (R01214, EC 2.6.1.42). Catalysed by branched-chain amino acid aminotransferase: GYMC10_1554, GYMC10_6109.
6. New starting compound: 2-Oxobutanoate <=> (S)-2-Aceto-2-hydroxybutanoate. Pyruvate + 2-Oxobutanoate <=> (S)-2-Aceto-2-hydroxybutanoate + CO2 (R08648, EC 2.2.1.6). Catalysed by acetolactate synthase I/II/III large subunit: GYMC10_4888, GYMC10_5142; acetolactate synthase I/III small subunit: GYMC10_5141.
7. (S)-2-Aceto-2-hydroxybutanoate <=> (R)-3-Hydroxy-3-methyl-2-oxopentanoate (R05069, EC 1.1.1.86). Catalysed by ketol-acid reductoisomerase: GYMC10_5140.
8. (R)-3-Hydroxy-3-methyl-2-oxopentanoate <=> (R)-2,3-Dihydroxy-3-methylpentanoate. (R)-2,3-Dihydroxy-3-methylpentanoate + NADP+ <=> (R)-3-Hydroxy-3-methyl-2-oxopentanoate + NADPH + H+ (R05068, EC 1.1.1.86). Catalysed by ketol-acid reductoisomerase: GYMC10_5140.
9. (R)-2,3-Dihydroxy-3-methylpentanoate <=> (S)-3-Methyl-2-oxopentanoic acid. (R)-2,3-Dihydroxy-3-methylpentanoate <=> (S)-3-Methyl-2-oxopentanoic acid + H2O (R05070, EC 4.2.1.9). Catalysed by dihydroxy-acid dehydratase: GYMC10_1610, GYMC10_2819.
10. (S)-3-Methyl-2-oxopentanoic acid <=> L-Isoleucine. L-Isoleucine + 2-Oxoglutarate <=> (S)-3-Methyl-2-oxopentanoic acid + L-Glutamate (R02199, EC 2.6.1.42). Catalysed by branched-chain amino acid aminotransferase: GYMC10_1554, GYMC10_6109.

[Reaction sequence 2]
1. 5-Phospho-alpha-D-ribose 1-diphosphate <=> 1-(5-Phospho-D-ribosyl)-ATP. 1-(5-Phospho-D-ribosyl)-ATP + Diphosphate <=> ATP + 5-Phospho-alpha-D-ribose 1-diphosphate (R01071, EC 2.4.2.17). Catalysed by ATP phosphoribosyltransferase: GYMC10_0145; ATP phosphoribosyltransferase regulatory subunit: GYMC10_0144.
2. 1-(5-Phospho-D-ribosyl)-ATP <=> Phosphoribosyl-AMP. 1-(5-Phospho-D-ribosyl)-ATP + H2O <=> Phosphoribosyl-AMP + Diphosphate (R04035, EC 3.6.1.31). Catalysed by phosphoribosyl-AMP cyclohydrolase / phosphoribosyl-ATP pyrophosphohydrolase: GYMC10_0151.
3. Phosphoribosyl-AMP <=> 5-(5-Phospho-D-ribosylaminoformimino)-1-(5-phosphoribosyl)-imidazole-4-carboxamide. Phosphoribosyl-AMP + H2O <=> 5-(5-Phospho-D-ribosylaminoformimino)-1-(5-phosphoribosyl)-imidazole-4-carboxamide (R04037, EC 3.5.4.19). Catalysed by phosphoribosyl-AMP cyclohydrolase / phosphoribosyl-ATP pyrophosphohydrolase: GYMC10_0151.
4. 5-(5-Phospho-D-ribosylaminoformimino)-1-(5-phosphoribosyl)-imidazole-4-carboxamide <=> N-(5'-Phospho-D-1'-ribulosylformimino)-5-amino-1-(5''-phospho-D-ribosyl)-4-imidazolecarboxamide (R04640, EC 5.3.1.16). Catalysed by phosphoribosylformimino-5-aminoimidazole carboxamide ribotide isomerase: GYMC10_0149.
5. N-(5'-Phospho-D-1'-ribulosylformimino)-5-amino-1-(5''-phospho-D-ribosyl)-4-imidazolecarboxamide <=> D-erythro-1-(Imidazol-4-yl)glycerol 3-phosphate. N-(5'-Phospho-D-1'-ribulosylformimino)-5-amino-1-(5''-phospho-D-ribosyl)-4-imidazolecarboxamide + L-Glutamine <=> D-erythro-1-(Imidazol-4-yl)glycerol 3-phosphate + 1-(5'-Phosphoribosyl)-5-amino-4-imidazolecarboxamide + L-Glutamate (R04558, EC 4.3.2.10). Catalysed by imidazole glycerol-phosphate synthase subunit HisF: GYMC10_0150; imidazole glycerol-phosphate synthase subunit HisH: GYMC10_0148.
6. D-erythro-1-(Imidazol-4-yl)glycerol 3-phosphate <=> 3-(Imidazol-4-yl)-2-oxopropyl phosphate. D-erythro-1-(Imidazol-4-yl)glycerol 3-phosphate <=> 3-(Imidazol-4-yl)-2-oxopropyl phosphate + H2O (R03457, EC 4.2.1.19). Catalysed by imidazoleglycerol-phosphate dehydratase: GYMC10_0147.
7. 3-(Imidazol-4-yl)-2-oxopropyl phosphate <=> L-Histidinol phosphate. L-Histidinol phosphate + 2-Oxoglutarate <=> 3-(Imidazol-4-yl)-2-oxopropyl phosphate + L-Glutamate (R03243, EC 2.6.1.9). Catalysed by histidinol-phosphate aminotransferase: GYMC10_2215, GYMC10_2593.
8. L-Histidinol phosphate <=> L-Histidinol. L-Histidinol phosphate + H2O <=> L-Histidinol + Orthophosphate (R03013, EC 3.1.3.15). Catalysed by histidinol-phosphatase (PHP family): GYMC10_0152, GYMC10_5432.
9. L-Histidinol <=> L-Histidinal. L-Histidinol + NAD+ <=> L-Histidinal + NADH + H+ (R03012, EC 1.1.1.23). Catalysed by histidinol dehydrogenase: GYMC10_0146.
10. L-Histidinal <=> L-Histidine. L-Histidinal + H2O + NAD+ <=> L-Histidine + NADH + H+ (R01163, EC 1.1.1.23). Catalysed by histidinol dehydrogenase: GYMC10_0146.

[Reaction sequence 3]
1. GTP <=> 2,5-Diamino-6-(5-phospho-D-ribosylamino)pyrimidin-4(3H)-one. GTP + 4 H2O <=> Formate + 2,5-Diamino-6-(5-phospho-D-ribosylamino)pyrimidin-4(3H)-one + 2 Orthophosphate (R00425, EC 3.5.4.25). Catalysed by 3,4-dihydroxy 2-butanone 4-phosphate synthase / GTP cyclohydrolase II: GYMC10_2152.
2. 2,5-Diamino-6-(5-phospho-D-ribosylamino)pyrimidin-4(3H)-one <=> 5-Amino-6-(5'-phosphoribosylamino)uracil. 2,5-Diamino-6-(5-phospho-D-ribosylamino)pyrimidin-4(3H)-one + H2O <=> 5-Amino-6-(5'-phosphoribosylamino)uracil + Ammonia (R03459, EC 3.5.4.26). Catalysed by diaminohydroxyphosphoribosylaminopyrimidine deaminase / 5-amino-6-(5-phosphoribosylamino)uracil reductase: GYMC10_2150.
3. 5-Amino-6-(5'-phosphoribosylamino)uracil <=> 5-Amino-6-(5'-phospho-D-ribitylamino)uracil. 5-Amino-6-(5'-phospho-D-ribitylamino)uracil + NADP+ <=> 5-Amino-6-(5'-phosphoribosylamino)uracil + NADPH + H+ (R03458, EC 1.1.1.193). Catalysed by diaminohydroxyphosphoribosylaminopyrimidine deaminase / 5-amino-6-(5-phosphoribosylamino)uracil reductase: GYMC10_2150.
4. 5-Amino-6-(5'-phospho-D-ribitylamino)uracil <=> 5-Amino-6-(1-D-ribitylamino)uracil. 5-Amino-6-(5'-phospho-D-ribitylamino)uracil + H2O <=> 5-Amino-6-(1-D-ribitylamino)uracil + Orthophosphate (R07280, EC 3.1.3.104). Catalysed by 5-amino-6-(5-phospho-D-ribitylamino)uracil phosphatase: GYMC10_5472.
5. New starting compound: D-Ribulose 5-phosphate <=> L-3,4-Dihydroxybutan-2-one 4-phosphate. D-Ribulose 5-phosphate <=> L-3,4-Dihydroxybutan-2-one 4-phosphate + Formate (R07281, EC 4.1.99.12). Catalysed by 3,4-dihydroxy 2-butanone 4-phosphate synthase / GTP cyclohydrolase II: GYMC10_2152.
6. 5-Amino-6-(1-D-ribitylamino)uracil + L-3,4-Dihydroxybutan-2-one 4-phosphate <=> 6,7-Dimethyl-8-(D-ribityl)lumazine. 5-Amino-6-(1-D-ribitylamino)uracil + L-3,4-Dihydroxybutan-2-one 4-phosphate <=> 6,7-Dimethyl-8-(D-ribityl)lumazine + 2 H2O + Orthophosphate (R04457, EC 2.5.1.78). Catalysed by 6,7-dimethyl-8-ribityllumazine synthase: GYMC10_2153.
7. 6,7-Dimethyl-8-(D-ribityl)lumazine <=> Riboflavin. 2 6,7-Dimethyl-8-(D-ribityl)lumazine <=> Riboflavin + 5-Amino-6-(1-D-ribitylamino)uracil (R00066, EC 2.5.1.9). Catalysed by riboflavin synthase: GYMC10_2151.
8. Riboflavin <=> FMN. ATP + Riboflavin <=> ADP + FMN (R00549, EC 2.7.1.26). Catalysed by riboflavin kinase / FMN adenylyltransferase: GYMC10_4139.
9. FMN <=> FAD. ATP + FMN <=> Diphosphate + FAD (R00161, EC 2.7.7.2). Catalysed by riboflavin kinase / FMN adenylyltransferase: GYMC10_4139.

[Reaction sequence 4]
1. D-Glyceraldehyde 3-phosphate + Pyruvate <=> 1-Deoxy-D-xylulose 5-phosphate. Pyruvate + D-Glyceraldehyde 3-phosphate <=> 1-Deoxy-D-xylulose 5-phosphate + CO2 (R05636, EC 2.2.1.7). Catalysed by 1-deoxy-D-xylulose-5-phosphate synthase: GYMC10_2109.
2. 1-Deoxy-D-xylulose 5-phosphate <=> 2-C-Methyl-D-erythritol 4-phosphate. 2-C-Methyl-D-erythritol 4-phosphate + NADP+ <=> 1-Deoxy-D-xylulose 5-phosphate + NADPH + H+ (R05688, EC 1.1.1.267). Catalysed by 1-deoxy-D-xylulose-5-phosphate reductoisomerase: GYMC10_4151.
3. 2-C-Methyl-D-erythritol 4-phosphate <=> 4-(Cytidine 5'-diphospho)-2-C-methyl-D-erythritol. 2-C-Methyl-D-erythritol 4-phosphate + CTP <=> 4-(Cytidine 5'-diphospho)-2-C-methyl-D-erythritol + Diphosphate (R05633, EC 2.7.7.60). Catalysed by 2-C-methyl-D-erythritol 4-phosphate cytidylyltransferase: GYMC10_5774.
4. 4-(Cytidine 5'-diphospho)-2-C-methyl-D-erythritol <=> 2-Phospho-4-(cytidine 5'-diphospho)-2-C-methyl-D-erythritol. 4-(Cytidine 5'-diphospho)-2-C-methyl-D-erythritol + ATP <=> 2-Phospho-4-(cytidine 5'-diphospho)-2-C-methyl-D-erythritol + ADP (R05634, EC 2.7.1.148). Catalysed by 4-diphosphocytidyl-2-C-methyl-D-erythritol kinase: GYMC10_0031.
5. 2-Phospho-4-(cytidine 5'-diphospho)-2-C-methyl-D-erythritol <=> 2-C-Methyl-D-erythritol 2,4-cyclodiphosphate. 2-Phospho-4-(cytidine 5'-diphospho)-2-C-methyl-D-erythritol <=> 2-C-Methyl-D-erythritol 2,4-cyclodiphosphate + CMP (R05637, EC 4.6.1.12). Catalysed by 2-C-methyl-D-erythritol 2,4-cyclodiphosphate synthase: GYMC10_5773.
6. 2-C-Methyl-D-erythritol 2,4-cyclodiphosphate <=> 1-Hydroxy-2-methyl-2-butenyl 4-diphosphate. 2-C-Methyl-D-erythritol 2,4-cyclodiphosphate + 2 Reduced ferredoxin <=> 1-Hydroxy-2-methyl-2-butenyl 4-diphosphate + H2O + 2 Oxidized ferredoxin (R08689, EC 1.17.7.1). Catalysed by (E)-4-hydroxy-3-methylbut-2-enyl-diphosphate synthase: GYMC10_1510. Alternatively: 1-Hydroxy-2-methyl-2-butenyl 4-diphosphate + H2O + Oxidized flavodoxin <=> 2-C-Methyl-D-erythritol 2,4-cyclodiphosphate + Reduced flavodoxin (R10859, EC 1.17.7.3). Catalysed by (E)-4-hydroxy-3-methylbut-2-enyl-diphosphate synthase: GYMC10_1510.
7. 1-Hydroxy-2-methyl-2-butenyl 4-diphosphate <=> Isopentenyl diphosphate. 1-Hydroxy-2-methyl-2-butenyl 4-diphosphate + 2 Reduced ferredoxin + 2 H+ <=> Isopentenyl diphosphate + 2 Oxidized ferredoxin + H2O (R05884, EC 1.17.7.4). Catalysed by 4-hydroxy-3-methylbut-2-en-1-yl diphosphate reductase: GYMC10_5090.
8. Isopentenyl diphosphate <=> Dimethylallyl diphosphate (R01123, EC 5.3.3.2). Catalysed by isopentenyl-diphosphate Delta-isomerase: GYMC10_5929.

[Reaction sequence 5]
1. L-Aspartate <=> 4-Phospho-L-aspartate. ATP + L-Aspartate <=> ADP + 4-Phospho-L-aspartate (R00480, EC 2.7.2.4). Catalysed by aspartate kinase: GYMC10_2089, GYMC10_4130.
2. 4-Phospho-L-aspartate <=> L-Aspartate 4-semialdehyde. L-Aspartate 4-semialdehyde + Orthophosphate + NADP+ <=> 4-Phospho-L-aspartate + NADPH + H+ (R02291, EC 1.2.1.11). Catalysed by aspartate-semialdehyde dehydrogenase: GYMC10_2676.
3. L-Aspartate 4-semialdehyde <=> (2S,4S)-4-Hydroxy-2,3,4,5-tetrahydrodipicolinate. L-Aspartate 4-semialdehyde + Pyruvate <=> (2S,4S)-4-Hydroxy-2,3,4,5-tetrahydrodipicolinate + H2O (R10147, EC 4.3.3.7). Catalysed by 4-hydroxy-tetrahydrodipicolinate synthase: GYMC10_3014, GYMC10_3376, GYMC10_3581, GYMC10_3708, GYMC10_4129.
4. (2S,4S)-4-Hydroxy-2,3,4,5-tetrahydrodipicolinate <=> 2,3,4,5-Tetrahydrodipicolinate. 2,3,4,5-Tetrahydrodipicolinate + NAD+ + H2O <=> (2S,4S)-4-Hydroxy-2,3,4,5-tetrahydrodipicolinate + NADH + H+ (R04198, EC 1.17.1.8). Catalysed by 4-hydroxy-tetrahydrodipicolinate reductase: GYMC10_2232. Alternatively: 2,3,4,5-Tetrahydrodipicolinate + NADP+ + H2O <=> (2S,4S)-4-Hydroxy-2,3,4,5-tetrahydrodipicolinate + NADPH + H+ (R04199, EC 1.17.1.8). Catalysed by 4-hydroxy-tetrahydrodipicolinate reductase: GYMC10_2232.
5. 2,3,4,5-Tetrahydrodipicolinate <=> LL-2,6-Diaminoheptanedioate. LL-2,6-Diaminoheptanedioate + 2-Oxoglutarate <=> 2,3,4,5-Tetrahydrodipicolinate + L-Glutamate + H2O (R07613, EC 2.6.1.83). Catalysed by LL-diaminopimelate aminotransferase: GYMC10_1840.
6. LL-2,6-Diaminoheptanedioate <=> meso-2,6-Diaminoheptanedioate (R02735, EC 5.1.1.7). Catalysed by diaminopimelate epimerase: GYMC10_1942.
7. meso-2,6-Diaminoheptanedioate <=> L-Lysine. meso-2,6-Diaminoheptanedioate <=> L-Lysine + CO2 (R00451, EC 4.1.1.20). Catalysed by diaminopimelate decarboxylase: GYMC10_2147.

[Reaction sequence 6]
1. Phosphoenolpyruvate + D-Erythrose 4-phosphate <=> 2-Dehydro-3-deoxy-D-arabino-heptonate 7-phosphate. Phosphoenolpyruvate + D-Erythrose 4-phosphate + H2O <=> 2-Dehydro-3-deoxy-D-arabino-heptonate 7-phosphate + Orthophosphate (R01826, EC 2.5.1.54). Catalysed by 3-deoxy-7-phosphoheptulonate synthase: GYMC10_5084; 3-deoxy-7-phosphoheptulonate synthase / chorismate mutase: GYMC10_4750.
2. 2-Dehydro-3-deoxy-D-arabino-heptonate 7-phosphate <=> 3-Dehydroquinate. 2-Dehydro-3-deoxy-D-arabino-heptonate 7-phosphate <=> 3-Dehydroquinate + Orthophosphate (R03083, EC 4.2.3.4). Catalysed by 3-dehydroquinate synthase: GYMC10_2207.
3. 3-Dehydroquinate <=> 3-Dehydroshikimate. 3-Dehydroquinate <=> 3-Dehydroshikimate + H2O (R03084, EC 4.2.1.10). Catalysed by 3-dehydroquinate dehydratase II: GYMC10_2086.
4. 3-Dehydroshikimate <=> Shikimate. Shikimate + NADP+ <=> 3-Dehydroshikimate + NADPH + H+ (R02413, EC 1.1.1.25). Catalysed by shikimate dehydrogenase: GYMC10_1710.
5. Shikimate <=> Shikimate 3-phosphate. ATP + Shikimate <=> ADP + Shikimate 3-phosphate (R02412, EC 2.7.1.71). Catalysed by shikimate kinase: GYMC10_1907.
6. Shikimate 3-phosphate <=> 5-O-(1-Carboxyvinyl)-3-phosphoshikimate. Phosphoenolpyruvate + Shikimate 3-phosphate <=> Orthophosphate + 5-O-(1-Carboxyvinyl)-3-phosphoshikimate (R03460, EC 2.5.1.19). Catalysed by 3-phosphoshikimate 1-carboxyvinyltransferase: GYMC10_1909.
7. 5-O-(1-Carboxyvinyl)-3-phosphoshikimate <=> Chorismate. 5-O-(1-Carboxyvinyl)-3-phosphoshikimate <=> Chorismate + Orthophosphate (R01714, EC 4.2.3.5). Catalysed by chorismate synthase: GYMC10_0211, GYMC10_2206.

[Reaction sequence 7]
1. L-Aspartate <=> 4-Phospho-L-aspartate. Reaction R00480 (GYMC10_2089, GYMC10_4130), as in step 1 of reaction sequence 5.
2. 4-Phospho-L-aspartate <=> L-Aspartate 4-semialdehyde. Reaction R02291 (GYMC10_2676), as in step 2 of reaction sequence 5.
3. L-Aspartate 4-semialdehyde <=> L-Homoserine. L-Homoserine + NAD+ <=> L-Aspartate 4-semialdehyde + NADH + H+ (R01773, EC 1.1.1.3). Catalysed by homoserine dehydrogenase: GYMC10_1550. Alternatively: L-Homoserine + NADP+ <=> L-Aspartate 4-semialdehyde + NADPH + H+ (R01775, EC 1.1.1.3). Catalysed by homoserine dehydrogenase: GYMC10_1550.
4. L-Homoserine <=> O-Phospho-L-homoserine. ATP + L-Homoserine <=> ADP + O-Phospho-L-homoserine (R01771, EC 2.7.1.39). Catalysed by homoserine kinase: GYMC10_1552.
5. O-Phospho-L-homoserine <=> L-Threonine. O-Phospho-L-homoserine + H2O <=> L-Threonine + Orthophosphate (R01466, EC 4.2.3.1). Catalysed by threonine synthase: GYMC10_1551.

[Reaction sequence 8]
1. L-Valine <=> 3-Methyl-2-oxobutanoic acid. Reaction R01214 (GYMC10_1554, GYMC10_6109), as in step 5 of reaction sequence 1.
2. 3-Methyl-2-oxobutanoic acid <=> 2-Dehydropantoate. 5,10-Methylenetetrahydrofolate + 3-Methyl-2-oxobutanoic acid + H2O <=> Tetrahydrofolate + 2-Dehydropantoate (R01226, EC 2.1.2.11). Catalysed by 3-methyl-2-oxobutanoate hydroxymethyltransferase: GYMC10_2238.
3. 2-Dehydropantoate <=> (R)-Pantoate. (R)-Pantoate + NADP+ <=> 2-Dehydropantoate + NADPH + H+ (R02472, EC 1.1.1.169). Catalysed by 2-dehydropantoate 2-reductase: GYMC10_1798, GYMC10_3123.
4. New starting compound: L-Aspartate <=> beta-Alanine. L-Aspartate <=> beta-Alanine + CO2 (R00489, EC 4.1.1.11). Catalysed by aspartate 1-decarboxylase: GYMC10_2240.
5. (R)-Pantoate + beta-Alanine <=> Pantothenate. ATP + (R)-Pantoate + beta-Alanine <=> AMP + Diphosphate + Pantothenate (R02473, EC 6.3.2.1). Catalysed by pantoate--beta-alanine ligase: GYMC10_2239.

[Reaction sequence 9]
1. 3-Methyl-2-oxobutanoic acid + Acetyl-CoA <=> alpha-Isopropylmalate. alpha-Isopropylmalate + CoA <=> Acetyl-CoA + 3-Methyl-2-oxobutanoic acid + H2O (R01213, EC 2.3.3.13). Catalysed by 2-isopropylmalate synthase: GYMC10_4593, GYMC10_4749, GYMC10_5139, GYMC10_5306.
2. alpha-Isopropylmalate <=> (2R,3S)-3-Isopropylmalate. alpha-Isopropylmalate <=> 2-Isopropylmaleate + H2O (R03968, EC 4.2.1.33). Catalysed by 3-isopropylmalate/(R)-2-methylmalate dehydratase large subunit: GYMC10_2275; 3-isopropylmalate/(R)-2-methylmalate dehydratase small subunit: GYMC10_2276. Then: (2R,3S)-3-Isopropylmalate <=> 2-Isopropylmaleate + H2O (R04001, EC 4.2.1.33). Catalysed by 3-isopropylmalate/(R)-2-methylmalate dehydratase large subunit: GYMC10_2275; 3-isopropylmalate/(R)-2-methylmalate dehydratase small subunit: GYMC10_2276.
3. (2R,3S)-3-Isopropylmalate => 4-Methyl-2-oxopentanoate. (2R,3S)-3-Isopropylmalate + NAD+ <=> (2S)-2-Isopropyl-3-oxosuccinate + NADH + H+ (R04426, EC 1.1.1.85). Catalysed by 3-isopropylmalate dehydrogenase: GYMC10_5136. Then: 4-Methyl-2-oxopentanoate + CO2 <=> (2S)-2-Isopropyl-3-oxosuccinate (R01652). Non-enzymatic.

[Reaction sequence 10]
1. D-Glucose 1-phosphate <=> dTDP-glucose. dTTP + D-Glucose 1-phosphate <=> Diphosphate + dTDP-glucose (R02328, EC 2.7.7.24). Catalysed by glucose-1-phosphate thymidylyltransferase: GYMC10_1459, GYMC10_5808.
2. dTDP-glucose <=> dTDP-4-oxo-6-deoxy-D-glucose. dTDP-glucose <=> dTDP-4-oxo-6-deoxy-D-glucose + H2O (R06513, EC 4.2.1.46). Catalysed by dTDP-glucose 4,6-dehydratase: GYMC10_1468, GYMC10_5806.
3. dTDP-4-oxo-6-deoxy-D-glucose <=> dTDP-4-dehydro-beta-L-rhamnose (R06514, EC 5.1.3.13). Catalysed by dTDP-4-dehydrorhamnose 3,5-epimerase: GYMC10_1467, GYMC10_5807.
4. dTDP-4-dehydro-beta-L-rhamnose <=> dTDP-L-rhamnose. dTDP-L-rhamnose + NADP+ <=> dTDP-4-dehydro-beta-L-rhamnose + NADPH + H+ (R02777, EC 1.1.1.133). Catalysed by dTDP-4-dehydrorhamnose reductase: GYMC10_5805.

[Reaction sequence 11]
1. Dimethylallyl diphosphate + Isopentenyl diphosphate <=> Geranyl diphosphate. Dimethylallyl diphosphate + Isopentenyl diphosphate <=> Diphosphate + Geranyl diphosphate (R01658, EC 2.5.1.1). Catalysed by geranylgeranyl diphosphate synthase, type II: GYMC10_2108.
2. Geranyl diphosphate + Isopentenyl diphosphate <=> trans,trans-Farnesyl diphosphate. Geranyl diphosphate + Isopentenyl diphosphate <=> Diphosphate + trans,trans-Farnesyl diphosphate (R02003, EC 2.5.1.10). Catalysed by geranylgeranyl diphosphate synthase, type II: GYMC10_2108.
3. trans,trans-Farnesyl diphosphate + Isopentenyl diphosphate <=> Geranylgeranyl diphosphate. trans,trans-Farnesyl diphosphate + Isopentenyl diphosphate <=> Diphosphate + Geranylgeranyl diphosphate (R02061, EC 2.5.1.29). Catalysed by geranylgeranyl diphosphate synthase, type II: GYMC10_2108.

[Reaction sequence 12]
1. L-Serine <=> O-Acetyl-L-serine. L-Serine + Acetyl-CoA <=> O-Acetyl-L-serine + CoA (R00586, EC 2.3.1.30). Catalysed by serine O-acetyltransferase: GYMC10_5771.
2. O-Acetyl-L-serine + Hydrogen sulfide <=> L-Cysteine. O-Acetyl-L-serine + Hydrogen sulfide <=> L-Cysteine + Acetate (R00897, EC 2.5.1.47). Catalysed by cysteine synthase: GYMC10_0062, GYMC10_6038.

[Reaction sequence 13 (genes listed for only part of it)]
1. L-Glutamate <=> L-Glutamyl-tRNA(Glu). tRNA(Glu) + L-Glutamate + ATP <=> L-Glutamyl-tRNA(Glu) + Diphosphate + AMP (R05578, EC 6.1.1.17). Catalysed by glutamyl-tRNA synthetase: GYMC10_4051.
2. L-Glutamyl-tRNA(Glu) <=> (S)-4-Amino-5-oxopentanoate. L-Glutamyl-tRNA(Glu) + NADPH + H+ <=> (S)-4-Amino-5-oxopentanoate + tRNA(Glu) + NADP+ (R04109, EC 1.2.1.70). Catalysed by glutamyl-tRNA reductase: GYMC10_1516.
3. (S)-4-Amino-5-oxopentanoate <=> 5-Aminolevulinate. 5-Aminolevulinate <=> (S)-4-Amino-5-oxopentanoate (R02272, EC 5.4.3.8). Catalysed by glutamate-1-semialdehyde 2,1-aminomutase: GYMC10_0882, GYMC10_1522.
4. 5-Aminolevulinate <=> Porphobilinogen. 2 5-Aminolevulinate <=> Porphobilinogen + 2 H2O (R00036, EC 4.2.1.24). Catalysed by porphobilinogen synthase: GYMC10_1521.
5. Porphobilinogen <=> Hydroxymethylbilane. 4 Porphobilinogen + H2O <=> Hydroxymethylbilane + 4 Ammonia (R00084, EC 2.5.1.61). Catalysed by hydroxymethylbilane synthase: GYMC10_1519.
6. Hydroxymethylbilane <=> Uroporphyrinogen III. Hydroxymethylbilane <=> Uroporphyrinogen III + H2O (R03165, EC 4.2.1.75). Catalysed by uroporphyrinogen-III synthase: GYMC10_5980; uroporphyrinogen III methyltransferase / synthase: GYMC10_1520.
7. Uroporphyrinogen III <=> Coproporphyrinogen III. Uroporphyrinogen III <=> Coproporphyrinogen III + 4 CO2 (R03197, EC 4.1.1.37). Catalysed by uroporphyrinogen decarboxylase: GYMC10_4627.
8. Coproporphyrinogen III <=> Protoporphyrinogen IX. Reaction R03220 or R06895. No gene is listed for this step.
9. Protoporphyrinogen IX <=> Protoporphyrin. Protoporphyrinogen IX + 3 Oxygen <=> Protoporphyrin + 3 Hydrogen peroxide (R03222, EC 1.3.3.4). Catalysed by protoporphyrinogen/coproporphyrinogen III oxidase: GYMC10_3838.
10. Protoporphyrin <=> Heme. Protoporphyrin + Fe2+ <=> Heme + 2 H+ (R00310, EC 4.98.1.1). Catalysed by protoporphyrin/coproporphyrin ferrochelatase: GYMC10_4626.

[Reaction sequence 14 (genes listed for only part of it)]
1. L-Glutamyl-tRNA(Glu) <=> (S)-4-Amino-5-oxopentanoate. Reaction R04109 (GYMC10_1516), as in step 2 of reaction sequence 13.
2. (S)-4-Amino-5-oxopentanoate <=> 5-Aminolevulinate. Reaction R02272 (GYMC10_0882, GYMC10_1522), as in step 3 of reaction sequence 13.
3. 5-Aminolevulinate <=> Porphobilinogen. Reaction R00036 (GYMC10_1521), as in step 4 of reaction sequence 13.
4. Porphobilinogen <=> Hydroxymethylbilane. Reaction R00084 (GYMC10_1519), as in step 5 of reaction sequence 13.
5. Hydroxymethylbilane <=> Uroporphyrinogen III. Reaction R03165 (GYMC10_5980, GYMC10_1520), as in step 6 of reaction sequence 13.
6. Uroporphyrinogen III <=> Precorrin 2. 2 S-Adenosyl-L-methionine + Uroporphyrinogen III <=> 2 S-Adenosyl-L-homocysteine + Precorrin 2 (R03194, EC 2.1.1.107). Catalysed by uroporphyrin-III C-methyltransferase: GYMC10_2613; uroporphyrinogen III methyltransferase / synthase: GYMC10_1520.
7. Precorrin 2 <=> Sirohydrochlorin. Precorrin 2 + NAD+ <=> Sirohydrochlorin + NADH + H+ (R03947, EC 1.3.1.76). Catalysed by precorrin-2 dehydrogenase: GYMC10_1518.
8. Sirohydrochlorin <=> Siroheme. Reaction R02864. No gene is listed for this step.

[Reaction sequence 15]
1. Chorismate <=> Anthranilate. Chorismate + Ammonia <=> Anthranilate + Pyruvate + H2O (R00985, EC 4.1.3.27). Catalysed by anthranilate synthase component I: GYMC10_2209. Alternatively: Chorismate + L-Glutamine <=> Anthranilate + Pyruvate + L-Glutamate (R00986, EC 4.1.3.27). Catalysed by anthranilate synthase component I: GYMC10_2209.
2. Anthranilate <=> N-(5-Phospho-D-ribosyl)anthranilate. N-(5-Phospho-D-ribosyl)anthranilate + Diphosphate <=> Anthranilate + 5-Phospho-alpha-D-ribose 1-diphosphate (R01073, EC 2.4.2.18). Catalysed by anthranilate phosphoribosyltransferase: GYMC10_2210, GYMC10_2608.
3. N-(5-Phospho-D-ribosyl)anthranilate <=> 1-(2-Carboxyphenylamino)-1-deoxy-D-ribulose 5-phosphate (R03509, EC 5.3.1.24). Catalysed by phosphoribosylanthranilate isomerase: GYMC10_2212.
4. 1-(2-Carboxyphenylamino)-1-deoxy-D-ribulose 5-phosphate <=> Indoleglycerol phosphate. 1-(2-Carboxyphenylamino)-1-deoxy-D-ribulose 5-phosphate <=> Indoleglycerol phosphate + CO2 + H2O (R03508, EC 4.1.1.48). Catalysed by indole-3-glycerol phosphate synthase: GYMC10_2211.
5. Indoleglycerol phosphate <=> L-Tryptophan. L-Serine + Indoleglycerol phosphate <=> L-Tryptophan + D-Glyceraldehyde 3-phosphate + H2O (R02722, EC 4.2.1.20). Catalysed by tryptophan synthase alpha chain: GYMC10_2214; tryptophan synthase beta chain: GYMC10_2213.

[Reaction sequence 16 (genes listed for only part of it)]
1. Ammonia <=> L-Glutamine. ATP + L-Glutamate + Ammonia <=> ADP + Orthophosphate + L-Glutamine (R00253, EC 6.3.1.2). Catalysed by glutamine synthetase: GYMC10_2361, GYMC10_5083.
2. L-Glutamine <=> Carbamoyl phosphate. 2 ATP + L-Glutamine + HCO3- + H2O <=> 2 ADP + Orthophosphate + L-Glutamate + Carbamoyl phosphate (R00575, EC 6.3.5.5). Catalysed by carbamoyl-phosphate synthase large subunit: GYMC10_1845; carbamoyl-phosphate synthase small subunit: GYMC10_1844.
3. Carbamoyl phosphate <=> L-Citrulline. Carbamoyl phosphate + L-Ornithine <=> Orthophosphate + L-Citrulline (R01398, EC 2.1.3.3). Catalysed by ornithine carbamoyltransferase: GYMC10_5849.
4. L-Citrulline <=> N-(L-Arginino)succinate. ATP + L-Citrulline + L-Aspartate <=> AMP + Diphosphate + N-(L-Arginino)succinate (R01954, EC 6.3.4.5). Catalysed by argininosuccinate synthase: GYMC10_5848.
5. N-(L-Arginino)succinate <=> L-Arginine. N-(L-Arginino)succinate <=> Fumarate + L-Arginine (R01086, EC 4.3.2.1). Catalysed by argininosuccinate lyase: GYMC10_5847.
6. L-Arginine <=> CO2 + Ammonia. Reaction R13308. No gene is listed for this step.

[Reaction sequence 17 (genes listed for only part of it)]
1. Acetyl-CoA + Oxaloacetate <=> Citrate. Citrate + CoA <=> Acetyl-CoA + H2O + Oxaloacetate (R00351, EC 2.3.3.5). Catalysed by 2-methylcitrate synthase: GYMC10_4928.
2. Citrate <=> cis-Aconitate. Citrate <=> cis-Aconitate + H2O (R01325, EC 4.2.1.3). Catalysed by aconitate hydratase A / 2-methylisocitrate dehydratase: GYMC10_0866.
3. cis-Aconitate <=> Isocitrate. Isocitrate <=> cis-Aconitate + H2O (R01900, EC 4.2.1.3). Catalysed by aconitate hydratase A / 2-methylisocitrate dehydratase: GYMC10_0866.
4. Isocitrate <=> Glyoxylate. Reaction R00479. No gene is listed for this step.
5. Acetyl-CoA + Glyoxylate => (S)-Malate. Reaction R00472 or R00473 then R10612. No gene is listed for this step.
6. (S)-Malate <=> Oxaloacetate. (S)-Malate + NAD+ <=> Oxaloacetate + NADH + H+ (R00342, EC 1.1.1.37). Catalysed by malate dehydrogenase: GYMC10_4926.

[Reaction sequence 18]
1. Chorismate <=> Prephenate (R01715, EC 5.4.99.5). Catalysed by chorismate mutase: GYMC10_2208; chorismate mutase: GYMC10_1549; 3-deoxy-7-phosphoheptulonate synthase / chorismate mutase: GYMC10_4750.
2. Prephenate <=> Phenylpyruvate. Prephenate <=> Phenylpyruvate + H2O + CO2 (R01373, EC 4.2.1.51, 4.2.1.91). Catalysed by cyclohexadienyl dehydratase: GYMC10_0791; prephenate dehydratase: GYMC10_1553.
3. Phenylpyruvate <=> L-Phenylalanine. L-Phenylalanine + 2-Oxoglutarate <=> Phenylpyruvate + L-Glutamate (R00694, EC 2.6.1.9). Catalysed by histidinol-phosphate aminotransferase: GYMC10_2215, GYMC10_2593.

[Reaction sequence 19 (genes listed for only part of it)]
1. D-Glucose 1-phosphate <=> ADP-glucose. ATP + D-Glucose 1-phosphate <=> Diphosphate + ADP-glucose (R00948, EC 2.7.7.27). Catalysed by glucose-1-phosphate adenylyltransferase: GYMC10_1487, GYMC10_1488, GYMC10_2417.
2. ADP-glucose <=> Amylose. ADP-glucose + Amylose <=> ADP + Amylose (R02421, EC 2.4.1.21). Catalysed by starch synthase: GYMC10_2419.
3. Amylose <=> Starch (R02110, EC 2.4.1.18). Catalysed by 1,4-alpha-glucan branching enzyme: GYMC10_2418.
4. Starch <=> Maltodextrin. Reaction R11261. No gene is listed for this step.
5. Maltodextrin <=> 1-alpha-D-[(1->4)-alpha-D-Glucosyl](n-1)-alpha-D-glucopyranoside. Reaction R01824. No gene is listed for this step.
6. 1-alpha-D-[(1->4)-alpha-D-Glucosyl](n-1)-alpha-D-glucopyranoside <=> alpha,alpha-Trehalose. Reaction R11256. No gene is listed for this step.

[Further reactions]
trans,trans-Farnesyl diphosphate <=> Presqualene diphosphate. 2 trans,trans-Farnesyl diphosphate <=> Diphosphate + Presqualene diphosphate (R00702, EC 2.5.1.21). Catalysed by farnesyl-diphosphate farnesyltransferase: GYMC10_3503.
Presqualene diphosphate <=> Squalene. Presqualene diphosphate + NADPH + H+ <=> Diphosphate + Squalene + NADP+ (R02872, EC 2.5.1.21). Catalysed by farnesyl-diphosphate farnesyltransferase: GYMC10_3503.
3-Oxo-OPC8-CoA <=> OPC6-CoA. OPC6-CoA + Acetyl-CoA <=> CoA + 3-Oxo-OPC8-CoA (R07891, EC 2.3.1.16). Catalysed by acetyl-CoA acyltransferase: GYMC10_0261.
3-Oxo-OPC6-CoA <=> OPC4-CoA. OPC4-CoA + Acetyl-CoA <=> CoA + 3-Oxo-OPC6-CoA (R07895, EC 2.3.1.16). Catalysed by acetyl-CoA acyltransferase: GYMC10_0261.
3-Oxo-OPC4-CoA <=> (+)-7-Isojasmonic acid CoA. (+)-7-Isojasmonic acid CoA + Acetyl-CoA <=> CoA + 3-Oxo-OPC4-CoA (R07899, EC 2.3.1.16). Catalysed by acetyl-CoA acyltransferase: GYMC10_0261.
Acetyl-CoA <=> Acetoacetyl-CoA. 2 Acetyl-CoA <=> CoA + Acetoacetyl-CoA (R00238, EC 2.3.1.16). Catalysed by acetyl-CoA acyltransferase: GYMC10_0261.
trans-Anhydromevalonate 5-phosphate <=> Isopentenyl phosphate. trans-Anhydromevalonate 5-phosphate <=> Isopentenyl phosphate + CO2 (R12895, EC 4.1.1.126). Catalysed by flavin prenyltransferase: GYMC10_2202.
Chorismate <=> Isochorismate (R01717, EC 5.4.4.2). Catalysed by isochorismate synthase: GYMC10_4576.
2-Phosphoglycolate <=> Glycolate. 2-Phosphoglycolate + H2O <=> Glycolate + Orthophosphate (R01334, EC 3.1.3.18). Catalysed by phosphoglycolate phosphatase: GYMC10_1612, GYMC10_2255, GYMC10_4951.
Glycolate + Oxygen <=> Glyoxylate + Hydrogen peroxide (R00475, EC 1.1.3.15). Catalysed by glycolate dehydrogenase FAD-linked subunit: GYMC10_5632; glycolate dehydrogenase iron-sulfur subunit: GYMC10_5631.
Hydrogen peroxide <=> Oxygen. 2 Hydrogen peroxide <=> Oxygen + 2 H2O (R00009, EC 1.11.1.6). Catalysed by catalase: GYMC10_3205, GYMC10_3638, GYMC10_5981, GYMC10_6004.
Glyoxylate + L-Glutamate <=> 2-Oxoglutarate + Glycine. Glycine + 2-Oxoglutarate <=> Glyoxylate + L-Glutamate (R00372, EC 2.6.1.44, 2.6.1.-). Catalysed by alanine-glyoxylate transaminase / (R)-3-amino-2-methylpropionate-pyruvate transaminase: GYMC10_0624; 2-aminoadipate transaminase: GYMC10_5069.
Glycine <=> L-Serine. 5,10-Methylenetetrahydrofolate + Glycine + H2O <=> Tetrahydrofolate + L-Serine (R00945, EC 2.1.2.1). Catalysed by glycine hydroxymethyltransferase: GYMC10_5917.
Glycine <=> Ammonia. Glycine + Tetrahydrofolate + NAD+ <=> 5,10-Methylenetetrahydrofolate + Ammonia + CO2 + NADH + H+ (R01221, EC 1.4.1.27). Catalysed by glycine cleavage system P protein (glycine dehydrogenase) subunit 1: GYMC10_3645; glycine cleavage system P protein (glycine dehydrogenase) subunit 2: GYMC10_3646; dihydrolipoyl dehydrogenase: GYMC10_2124, GYMC10_2404; glycine cleavage system T protein (aminomethyltransferase): GYMC10_3644; glycine cleavage system H protein: GYMC10_3643.
1,4-Dihydroxy-2-naphthoate + all-trans-Polyprenyl diphosphate <=> Demethylmenaquinol. all-trans-Polyprenyl diphosphate + 1,4-Dihydroxy-2-naphthoate <=> Demethylmenaquinol + Diphosphate + CO2 (R10757, EC 2.5.1.74). Catalysed by 1,4-dihydroxy-2-naphthoate polyprenyltransferase: GYMC10_5275.
4-Hydroxybenzoate + all-trans-Polyprenyl diphosphate <=> 4-Hydroxy-3-polyprenylbenzoate. all-trans-Polyprenyl diphosphate + 4-Hydroxybenzoate <=> 4-Hydroxy-3-polyprenylbenzoate + Diphosphate (R05000, EC 2.5.1.39). Catalysed by 4-hydroxybenzoate polyprenyltransferase: GYMC10_0625, GYMC10_2201.
4-Hydroxy-3-polyprenylbenzoate <=> 2-Polyprenylphenol. 2-Polyprenylphenol + CO2 <=> 4-Hydroxy-3-polyprenylbenzoate (R04985, EC 4.1.1.98). Catalysed by 4-hydroxy-3-polyprenylbenzoate decarboxylase: GYMC10_2331; flavin prenyltransferase: GYMC10_2202.
D-Fructose 6-phosphate <=> D-Mannose 6-phosphate. D-Mannose 6-phosphate <=> D-Fructose 6-phosphate (R00772, EC 5.3.1.8). Catalysed by mannose-6-phosphate isomerase: GYMC10_5155.
D-Mannose 1-phosphate <=> GDP-mannose. GTP + D-Mannose 1-phosphate <=> Diphosphate + GDP-mannose (R00885, EC 2.7.7.13). Catalysed by mannose-1-phosphate guanylyltransferase: GYMC10_5331.
Anthraniloyl-CoA <=> 2-Methylquinolin-4-ol. Anthraniloyl-CoA + 2 Malonyl-CoA <=> 2-Methylquinolin-4-ol + 3 CO2 + 3 CoA (R12049, EC 2.3.1.-). Catalysed by acyl carrier protein: GYMC10_1448, GYMC10_4243.
Indoleglycerol phosphate <=> Indole. Indoleglycerol phosphate <=> Indole + D-Glyceraldehyde 3-phosphate (R02340, EC 4.2.1.20). Catalysed by tryptophan synthase alpha chain: GYMC10_2214; tryptophan synthase beta chain: GYMC10_2213.
L-Methionine <=> S-Adenosyl-L-methionine. Orthophosphate + Diphosphate + S-Adenosyl-L-methionine <=> ATP + L-Methionine + H2O (R00177, EC 2.5.1.6). Catalysed by S-adenosylmethionine synthetase: GYMC10_5884.
L-4-Hydroxyphenylglycine + L-Arginine + L-Serine <=> Nocardicin G. 5 ATP + 3 L-4-Hydroxyphenylglycine + L-Arginine + L-Serine + H2O <=> 5 AMP + 5 Diphosphate + Nocardicin G + L-4-Hydroxyphenylglycyl-L-arginine (R10880). Catalysed by MbtH protein: GYMC10_4572.
Fe-coproporphyrin III <=> Heme. Fe-coproporphyrin III + 2 Hydrogen peroxide <=> Heme + 2 CO2 + 4 H2O (R11522, EC 1.3.98.5). Catalysed by hydrogen peroxide-dependent heme synthase: GYMC10_5450.
L-Arogenate <=> L-Phenylalanine. L-Arogenate <=> L-Phenylalanine + H2O + CO2 (R00691, EC 4.2.1.51, 4.2.1.91). Catalysed by cyclohexadienyl dehydratase: GYMC10_0791; prephenate dehydratase: GYMC10_1553.
trans,trans-Farnesyl diphosphate <=> di-trans,poly-cis-Undecaprenyl diphosphate. trans,trans-Farnesyl diphosphate + 8 Isopentenyl diphosphate <=> di-trans,poly-cis-Undecaprenyl diphosphate + 8 Diphosphate (R06447, EC 2.5.1.31). Catalysed by undecaprenyl diphosphate synthase: GYMC10_4153.
trans,trans-Farnesyl diphosphate <=> all-trans-Heptaprenyl diphosphate. trans,trans-Farnesyl diphosphate + 4 Isopentenyl diphosphate <=> all-trans-Heptaprenyl diphosphate + 4 Diphosphate (R09247, EC 2.5.1.30). Catalysed by heptaprenyl diphosphate synthase component 1: GYMC10_2198; heptaprenyl diphosphate synthase component 2: GYMC10_2203.
Acyl-carrier protein + Malonyl-CoA <=> Malonyl-[acyl-carrier protein]. Malonyl-CoA + Acyl-carrier protein <=> CoA + Malonyl-[acyl-carrier protein] (R01626, EC 2.3.1.39). Catalysed by [acyl-carrier-protein] S-malonyltransferase: GYMC10_4245.
Acetyl-CoA <=> Malonyl-CoA. ATP + Acetyl-CoA + HCO3- <=> ADP + Orthophosphate + Malonyl-CoA (R00742, EC 6.4.1.2). Catalysed by acetyl-CoA carboxylase, biotin carboxylase subunit: GYMC10_2100; acetyl-CoA carboxylase carboxyl transferase subunit alpha: GYMC10_4933; acetyl-CoA carboxylase carboxyl transferase subunit beta: GYMC10_4934; acetyl-CoA carboxylase biotin carboxyl carrier protein: GYMC10_2099.
Acetaldehyde <=> Acetate. Acetaldehyde + NAD+ + H2O <=> Acetate + NADH + H+ (R00710, EC 1.2.1.3). Catalysed by aldehyde dehydrogenase (NAD+): GYMC10_5434.
Acetate <=> Acetyl-CoA. ATP + Acetate + CoA <=> AMP + Diphosphate + Acetyl-CoA (R00235, EC 6.2.1.1). Catalysed by acetyl-CoA synthetase: GYMC10_1919.
Propanoyl-CoA + Acetyl-CoA <=> 2-Methylacetoacetyl-CoA. Propanoyl-CoA + Acetyl-CoA <=> CoA + 2-Methylacetoacetyl-CoA (R00927, EC 2.3.1.16). Catalysed by acetyl-CoA acyltransferase: GYMC10_0261.
cis-beta-D-Glucosyl-2-hydroxycinnamate <=> cis-2-Hydroxycinnamate. cis-beta-D-Glucosyl-2-hydroxycinnamate + H2O <=> cis-2-Hydroxycinnamate + D-Glucose (R04998, EC 3.2.1.21). Catalysed by beta-glucosidase: GYMC10_0313, GYMC10_0390, GYMC10_0484, GYMC10_1872, GYMC10_2809, GYMC10_3155, GYMC10_5947.
Malonyl-CoA <=> Dodecanoyl-[acyl-carrier protein]. Malonyl-CoA + Acetyl-CoA <=> Dodecanoyl-[acyl-carrier protein] (R11671). Catalysed by 3-oxoacyl-[acyl-carrier protein] reductase: GYMC10_0253, GYMC10_2703, GYMC10_3687, GYMC10_3770, GYMC10_4116, GYMC10_4244, GYMC10_4990, GYMC10_5462, GYMC10_6142; [acyl-carrier-protein] S-malonyltransferase: GYMC10_4245.
Glycerone phosphate <=> sn-Glycerol 1-phosphate. sn-Glycerol 1-phosphate + NAD+ <=> Glycerone phosphate + NADH + H+ (R05679, EC 1.1.1.261). Catalysed by glycerol-1-phosphate dehydrogenase [NAD(P)+]: GYMC10_0789, GYMC10_1642.

Name of this pathway: Biosynthesis of secondary metabolites - Paenibacillus sp. Y412MC10
KEGG pathway gym01110
Class: Pathway map
